1019.50 (emmamglass/Bacterial_Pathogens_GENRE_Database): Glycolysis / Gluconeogenesis
Organism: Capnocytophaga sputigena
23 reactions and 26 genes.
The model file names no subsystems; reactions are grouped by the subsystem or pathway that their identifiers have in BiGG, VMH, KEGG or MetaCyc, so a group may be only a fragment of its pathway.
Identifiers like cspu:CGC55_07495 are KEGG genes, often of other species, which seem to stand in for this genome's matching genes.

- H2O + Glucose-1-phosphate => Phosphate + ALPHA-D-GLUCOSE in the cytosol. Alpha-D-Glucose-1-Phosphate Phosphohydrolase (EC 3.1.3.10), encoded by cspu:CGC55_07495.
- ATP + ALPHA-D-GLUCOSE <=> ADP + H+ + 6-O-phosphonato-alpha-D-glucopyranose in the cytosol. ATP:alpha-D-glucose 6-phosphotransferase (EC 2.7.1.1, 2.7.1.2), encoded by bfm:BP422_03770 or myl:C3E77_01360.
- 6-O-phosphonato-alpha-D-glucopyranose <=> 6-O-phosphonato-beta-D-fructofuranose in the cytosol. RXN-6182 (EC 5.3.1.9), encoded by cspu:CGC55_06460.
- 1,6-di-O-phosphonato-beta-D-fructofuranose + H2O <=> Phosphate + 6-O-phosphonato-beta-D-fructofuranose in the cytosol. D-fructose 1,6-diphosphatase (EC 3.1.3.11), encoded by cspu:CGC55_08925.
- ATP + 6-O-phosphonato-beta-D-fructofuranose <=> ADP + H+ + 1,6-di-O-phosphonato-beta-D-fructofuranose in the cytosol. 6-phosphofructokinase (EC 2.7.1.11), encoded by cspu:CGC55_13325.
- 1,6-di-O-phosphonato-beta-D-fructofuranose <=> Glycerone-phosphate + Glyceraldehyde3-phosphate in the cytosol. 1,6-Diphosphofructose aldolase (EC 4.1.2.13), encoded by cspu:CGC55_08185 or capn:CBG49_09725.
- Glyceraldehyde3-phosphate <=> Glycerone-phosphate in the cytosol. Triosephosphate Isomerase (EC 5.3.1.1), encoded by peo:AS203_08950 or capn:CBG49_08545.
- NAD + Phosphate + Glyceraldehyde3-phosphate <=> 1,3-Bisphospho-D-glycerate + NADH + H+ in the cytosol. 3-phosphoglyceraldehyde dehydrogenase (EC 1.2.1.12, 1.2.1.59), encoded by cspu:CGC55_13330.
- ATP + 3-Phosphoglycerate <=> ADP + 1,3-Bisphospho-D-glycerate in the cytosol. 3-PGK (EC 2.7.2.3), encoded by cspu:CGC55_11355.
- H2O + NADP + Glyceraldehyde3-phosphate <=> NADPH + 2 H+ + 3-Phosphoglycerate in the cytosol. D-glyceraldehyde 3-phosphate:NADP+ oxidoreductase (EC 1.2.1.9), encoded by cspu:CGC55_11550.
- 3-Phosphoglycerate <=> 2-Phospho-D-glycerate in the cytosol. 2-Phospho-D-glycerate 2,3-phosphomutase (EC 5.4.2.1, 5.4.2.11, 5.4.2.12), encoded by cspu:CGC55_01840.
- 2-Phospho-D-glycerate <=> H2O + Phosphoenolpyruvate in the cytosol. 14-3-2-protein (EC 4.2.1.11), encoded by cspu:CGC55_12590.
- ATP + Oxaloacetate <=> ADP + CO2 + Phosphoenolpyruvate in the cytosol. ATP:oxaloacetate carboxy-lyase (transphosphorylating) (EC 4.1.1.49), encoded by cspu:CGC55_03510.
- ADP + Phosphoenolpyruvate + H+ <=> ATP + Pyruvate in the cytosol. ATP:pyruvate 2-O-phosphotransferase (EC 2.7.1.40), encoded by cspu:CGC55_10710.
- Pyruvate + TPP + H+ => 2-Hydroxyethyl-ThPP + CO2 in the cytosol. pyruvate dehydrogenase E1 component alpha subunit (EC 1.2.4.1, 2.2.1.6, 4.1.1.1), encoded by cspu:CGC55_02145 or cspu:CGC55_06730.
- Lipoamide + 2-Hydroxyethyl-ThPP <=> TPP + S-Acetyldihydrolipoamide in the cytosol. 2-(alpha-Hydroxyethyl)thiamine diphosphate:lipoamide (EC 1.2.4.1), encoded by cspu:CGC55_02145 or cspu:CGC55_06730.
- Acetyl-CoA + Dihydrolipoamide <=> CoA + S-Acetyldihydrolipoamide in the cytosol. DIHYDLIPACETRANS-RXN (EC 2.3.1.12), encoded by capn:CBG49_10285.
- Dihydrolipoamide-E + NAD <=> Enzyme N6-(lipoyl)lysine + NADH + H+ in the cytosol. Enzyme N6-(Dihydrolipoyl)Lysine:Nad+ Oxidoreductase; Dihydrolipoyl Dehydrogenase (EC 1.8.1.4), encoded by cspu:CGC55_04190 or cspu:CGC55_01995.
- D-Glucose <=> beta-D-Glucose in the cytosol. Aldose 1-epimerase (EC 5.1.3.3), encoded by cspu:CGC55_01535 or coc:Coch_1515.
- ATP + beta-D-Glucose <=> ADP + H+ + beta-D-Glucose 6-phosphate in the cytosol. Glucokinase (EC 2.7.1.1, 2.7.1.2), encoded by bfm:BP422_03770 or myl:C3E77_01360.
- D-glucose-6-phosphate <=> beta-D-Glucose 6-phosphate in the cytosol. Glucose-6-Phosphate Isomerase (EC 5.1.3.15, 5.3.1.9), encoded by cspu:CGC55_06460.
- beta-D-Glucose 6-phosphate <=> D-fructose-6-phosphate in the cytosol. Glucose-6-Phosphate Isomerase (EC 5.3.1.9), encoded by cspu:CGC55_06460.
- Glucose-1-phosphate <=> D-glucose-6-phosphate in the cytosol. Phosphoglucomutase (EC 5.4.2.2, 5.4.2.5), encoded by scou:SCORR_v1c07590 or cspu:CGC55_13505.

Genes: peo:AS203_08950, capn:CBG49_08545, cspu:CGC55_07495, cspu:CGC55_06460, cspu:CGC55_13330, cspu:CGC55_04190, cspu:CGC55_01995, bfm:BP422_03770, myl:C3E77_01360, cspu:CGC55_08925, cspu:CGC55_03510, cspu:CGC55_10710, cspu:CGC55_01535, coc:Coch_1515, cspu:CGC55_12590, cspu:CGC55_11550, scou:SCORR_v1c07590, cspu:CGC55_13505, cspu:CGC55_08185, capn:CBG49_09725, cspu:CGC55_02145, cspu:CGC55_06730, capn:CBG49_10285, cspu:CGC55_01840, cspu:CGC55_13325, cspu:CGC55_11355